Alcanivorax-pacificus (paromita98/RECONSTRUCTION-OF-GENOME-SCALE-METABOLIC-MODEL): lipid IVA biosynthesis (Vibrio cholerae serogroup O1 El Tor)
Organism: Isoalcanivorax pacificus
6 reactions and 6 genes.

- UDP-N-acetylglucosamine + HMA -> UDP-3-O-(beta-hydroxymyristoyl)-N-acetylglucosamine + ACP in the cytosol. (R)-3-Hydroxytetradecanoly-[acyl-carrier-protein]:UDP-N-acetyl-glucosamine 3-O-(3-hydroxytetradecanoyl)transferase (EC 2.3.1.129), encoded by NZ_CP004387_1_2735761_2734994. KEGG R04567; MetaNetX MNXR105028.
- H2O + UDP-3-O-(beta-hydroxymyristoyl)-N-acetylglucosamine <-> Acetate + UDP-3-O-(beta-hydroxymyristoyl)-D-glucosamine in the cytosol. UDP-3-O-[(3R)-3-hydroxymyristoyl]-N-acetylglucosamine amidohydrolase (EC 3.5.1.108), encoded by NZ_CP004387_1_1030826_1031731. KEGG R04587; MetaNetX MNXR105110.
- UDP-3-O-(beta-hydroxymyristoyl)-D-glucosamine + HMA -> H+ + UDP-2,3-bis(3-hydroxytetradecanoyl)glucosamine + ACP in the cytosol. (3R)-3-hydroxymyristoyl-[acyl-carrier protein]:UDP-3-O-[(3R)-3-hydroxymyristoyl]-alpha-D-glucosamine N-acetyltransferase (EC 2.3.1.191), encoded by NZ_CP004387_1_2737496_2736492. KEGG R04550; MetaNetX MNXR105007.
- H2O + UDP-2,3-bis(3-hydroxytetradecanoyl)glucosamine -> 2 H+ + UMP + Lipid X in the cytosol. UDP-2,3-bis[(3R)-3-hydroxymyristoyl]-alpha-D-glucosamine 2,3-bis[(3R)-3-hydroxymyristoyl]-beta-D-glucosaminyl 1-phosphate phosphohydrolase (EC 3.6.1.54), encoded by NZ_CP004387_1_2202507_2203241. KEGG R04549; MetaNetX MNXR105170.
- UDP-2,3-bis(3-hydroxytetradecanoyl)glucosamine + Lipid X <-> UDP + Lipid A disaccharide in the cytosol. UDP-2,3-bis(3-hydroxytetradecanoyl)glucosamine:2,3-bis-(3-hydroxytetradecanoyl)-alpha-D-glucosaminyl-1-phosphate 2,3-bis(3-hydroxytetradecanoyl)-glucosaminyltransferase (EC 2.4.1.182), encoded by NZ_CP004387_1_2734985_2733843. KEGG R04606; MetaNetX MNXR101119.
- ATP + Lipid A disaccharide -> H+ + ADP + Lipid IV(A) in the cytosol. ATP:2,3,2',3'-tetrakis(3-hydroxytetradecanoyl)-D-glucosaminyl-beta-D-1,6-glucosaminyl-alpha-phosphate 4-O'-phosphotransferase (EC 2.7.1.130), encoded by NZ_CP004387_1_2216830_2216066. KEGG R04657; MetaNetX MNXR104762.